AGORA2 Enterococcus faecalis E1Sol: NAD metabolism
Organism: Enterococcus faecalis E1Sol
14 reactions and 17 genes.

1. NAD Kinase (NADK), EC 2.7.1.23
   ATP + NAD+ -> ADP + H+ + NADP+  (cytosol)
   Genes: EFJG_RS14075

2. NAD kinase (dTTP) (NADK2), EC 2.7.1.23
   dTTP + NAD+ -> dTDP + H+ + NADP+  (cytosol)
   Genes: EFJG_RS14075

3. nicotinamide-nucleotide adenylyltransferase (NMNAT), EC 2.7.7.1, 2.7.7.18
   ATP + H+ + NMN -> NAD+ + Diphosphate  (cytosol)
   Genes: EFJG_RS12885

4. NMN phosphatase (NMNPH), EC 3.1.3.2
   ADP + H+ + NMN -> ATP + N-Ribosylnicotinamide  (cytosol)
   Genes: EFJG_RS18775

5. Purine-Nucleoside Phosphorylase (PNP), EC 2.4.2.-, 2.4.2.1
   phosphate + N-Ribosylnicotinamide <-> H+ + Nicotinamide + alpha-D-Ribose 1-phosphate  (cytosol)
   Genes: (EFJG_RS12415 or EFJG_RS12410) or EFJG_RS12410 or (WP_002356180.1 or WP_002359338.1)

6. nicotinamidase (NNAM), EC 3.5.1.19
   H2O + Nicotinamide -> Nicotinate + Ammonium  (cytosol)
   Genes: EFJG_RS06970

7. NAPRTase (NAPRT), EC 2.4.2.11
   H+ + Nicotinate + 5-Phospho-alpha-D-ribose 1-diphosphate -> Nicotinate D-ribonucleotide + Diphosphate  (cytosol)
   Genes: WP_002374220.1 or EFJG_RS14270

8. Nicotinate-Nucleotide Adenylyltransferase (NNATr), EC 2.7.7.1, 2.7.7.18
   ATP + H+ + Nicotinate D-ribonucleotide -> Deamino-NAD+ + Diphosphate  (cytosol)
   Genes: 565647.5.1257.peg

9. NAD synthase (nh3) (NADS1), EC 6.3.1.5, 6.3.5.1
   ATP + Deamino-NAD+ + Ammonium -> AMP + H+ + NAD+ + Diphosphate  (cytosol)
   Genes: 565647.5.2501.peg

10. NAD Synthase (Glutamine-Hydrolysing) (NADS2), EC 6.3.5.1
   ATP + Deamino-NAD+ + L-glutamine + H2O -> AMP + L-glutamate + H+ + NAD+ + Diphosphate  (cytosol)
   Genes: WP_002357271.1

11. Nicotinate-nucleotide dimethylbenzimidazole phosphoribosyltransferase (NNDMBRT), EC 2.4.2.21
   5,6-Dimethylbenzimidazole + Nicotinate D-ribonucleotide -> N1-(5-Phospho-alpha-D-ribosyl)-5,6-dimethylbenzimidazole + H+ + Nicotinate  (cytosol)

12. nucleotide phosphatase (NP1_r), EC 2.4.2.1
   H+ + Nicotinate + alpha-D-Ribose 1-phosphate <-> Nicotinate D-ribonucleoside + phosphate  (cytosol)
   Genes: (EFJG_RS12410 or EFJG_RS12415) or (WP_002356180.1 or WP_002359338.1)

13. Nicotinate D-Ribonucleotide Phosphohydrolase (NT5C), EC 3.1.3.-, 3.1.3.5
   H2O + Nicotinate D-ribonucleotide -> Nicotinate D-ribonucleoside + phosphate  (cytosol)
   Genes: EFJG_RS12015 or WP_025186970.1

14. NADH peroxidase (NPR)
   Hydrogen peroxide + H+ + NADH -> 2 H2O + NAD+  (cytosol)
   Genes: (WP_002375127.1 or EFJG_RS16270) or (WP_002375127.1 or EFJG_RS16270)

Genes: EFJG_RS14075, 565647.5.2501.peg, WP_002357271.1, WP_002374220.1, EFJG_RS14270, EFJG_RS12885, EFJG_RS18775, EFJG_RS06970, 565647.5.1257.peg, EFJG_RS12410, EFJG_RS12415, WP_002356180.1, WP_002359338.1, WP_002375127.1, EFJG_RS16270, EFJG_RS12015, WP_025186970.1